# Carbon metabolism - Lucilia sericata (common green bottle fly)
KEGG pathway lsq01200
Organism: Lucilia sericata (common green bottle fly) (Eukaryotes > Animals > Insects > Diptera)
The steps and any description are KEGG's general ones. This genome's genes are matched to them by orthology.
Class: Pathway map

Carbon metabolism is the most basic aspect of life. This map presents an overall view of central carbon metabolism, where the number of carbons is shown for each compound denoted by a circle, excluding a cofactor (CoA, CoM, THF, or THMPT) that is replaced by an asterisk. The map contains carbon utilization pathways of glycolysis (map00010), pentose phosphate pathway (map00030), and citrate cycle (map00020), and six known carbon fixation pathways (map00710 and map00720) as well as some pathways of methane metabolism (map00680). The six carbon fixation pathways are: (1) reductive pentose phosphate cycle (Calvin cycle) in plants and cyanobacteria that perform oxygenic photosynthesis, (2) reductive citrate cycle in photosynthetic green sulfur bacteria and some chemolithoautotrophs, (3) 3-hydroxypropionate bi-cycle in photosynthetic green nonsulfur bacteria, two variants of 4-hydroxybutyrate pathways in Crenarchaeota called (4) hydroxypropionate-hydroxybutyrate cycle and (5) dicarboxylate-hydroxybutyrate cycle, and (6) reductive acetyl-CoA pathway in methanogenic bacteria.

## Pentose phosphate pathway (Pentose phosphate cycle) (module M00004, complete in this genome)
Step 1: beta-D-Glucose 6-phosphate => D-Glucono-1,5-lactone 6-phosphate. beta-D-Glucose 6-phosphate + NADP+ <=> D-Glucono-1,5-lactone 6-phosphate + NADPH + H+ (R02736, EC 1.1.1.363, 1.1.1.49). Catalysed by glucose-6-phosphate 1-dehydrogenase: Zw (119606419). Alternatively: beta-D-Glucose 6-phosphate + NAD+ <=> D-Glucono-1,5-lactone 6-phosphate + NADH + H+ (R10907, EC 1.1.1.363). Catalysed by glucose-6-phosphate 1-dehydrogenase: Zw.
Step 2: D-Glucono-1,5-lactone 6-phosphate => 6-Phospho-D-gluconate. D-Glucono-1,5-lactone 6-phosphate + H2O <=> 6-Phospho-D-gluconate (R02035, EC 3.1.1.31). Catalysed by 6-phosphogluconolactonase: 119614005.
Step 3: 6-Phospho-D-gluconate => D-Ribulose 5-phosphate. 6-Phospho-D-gluconate + NADP+ <=> D-Ribulose 5-phosphate + CO2 + NADPH + H+ (R01528, EC 1.1.1.44). Catalysed by 6-phosphogluconate dehydrogenase: Pgd (119616421). Alternatively: 6-Phospho-D-gluconate + NAD+ <=> D-Ribulose 5-phosphate + CO2 + NADH + H+ (R10221, EC 1.1.1.343). Catalysed by 6-phosphogluconate dehydrogenase: Pgd.
Step 4: D-Ribulose 5-phosphate <=> D-Xylulose 5-phosphate (R01529, EC 5.1.3.1). Catalysed by ribulose-phosphate 3-epimerase: Rpe (119615904).
Step 5: From the product of step 3: D-Ribulose 5-phosphate <=> D-Ribose 5-phosphate. D-Ribose 5-phosphate <=> D-Ribulose 5-phosphate (R01056, EC 5.3.1.6). Catalysed by ribose 5-phosphate isomerase A: 119603375, 119613281.
Step 6: D-Ribose 5-phosphate + D-Xylulose 5-phosphate <=> Sedoheptulose 7-phosphate + D-Glyceraldehyde 3-phosphate. Sedoheptulose 7-phosphate + D-Glyceraldehyde 3-phosphate <=> D-Ribose 5-phosphate + D-Xylulose 5-phosphate (R01641, EC 2.2.1.1). Catalysed by transketolase: 119610076.
Step 7: Sedoheptulose 7-phosphate + D-Glyceraldehyde 3-phosphate <=> D-Erythrose 4-phosphate + D-Fructose 6-phosphate (R08575, EC 2.2.1.2). Catalysed by transaldolase: Taldo (119600683).
Step 8: D-Erythrose 4-phosphate + D-Xylulose 5-phosphate <=> D-Fructose 6-phosphate + D-Glyceraldehyde 3-phosphate. D-Fructose 6-phosphate + D-Glyceraldehyde 3-phosphate <=> D-Erythrose 4-phosphate + D-Xylulose 5-phosphate (R01067, EC 2.2.1.1). Catalysed by transketolase: 119610076.
Step 9: D-Fructose 6-phosphate <=> alpha-D-Glucose 6-phosphate. alpha-D-Glucose 6-phosphate <=> D-Fructose 6-phosphate (R13199, EC 5.3.1.9). Catalysed by glucose-6-phosphate isomerase: Pgi (119605104).
Step 10: alpha-D-Glucose 6-phosphate <=> beta-D-Glucose 6-phosphate (R02739, EC 5.3.1.9). Catalysed by glucose-6-phosphate isomerase: Pgi.

## Glycolysis (Embden-Meyerhof pathway), glucose => pyruvate (module M00001, complete in this genome)
Step 1: alpha-D-Glucose => alpha-D-Glucose 6-phosphate. ATP + alpha-D-Glucose <=> ADP + alpha-D-Glucose 6-phosphate (R01786, EC 2.7.1.1). Catalysed by hexokinase: 119600301, 119600311, Hex-A (119607079), 119616186. Alternatively: alpha-D-Glucose + ADP <=> alpha-D-Glucose 6-phosphate + AMP (R09085, EC 2.7.1.147). Catalysed by ADP-dependent glucokinase: 119609699.
Step 2: alpha-D-Glucose 6-phosphate <=> D-Fructose 6-phosphate. Reaction R13199 (Pgi), as in step 9 of module M00004.
Step 3: D-Fructose 6-phosphate => D-Fructose 1,6-bisphosphate. ATP + D-Fructose 6-phosphate <=> ADP + D-Fructose 1,6-bisphosphate (R00756, EC 2.7.1.11). Catalysed by 6-phosphofructokinase 1: Pfk (119599635).
Step 4: D-Fructose 1,6-bisphosphate <=> Glycerone phosphate + D-Glyceraldehyde 3-phosphate (R01068, EC 4.1.2.13). Catalysed by fructose-bisphosphate aldolase, class I: Ald1 (119605198).
Step 5: Glycerone phosphate <=> D-Glyceraldehyde 3-phosphate. D-Glyceraldehyde 3-phosphate <=> Glycerone phosphate (R01015, EC 5.3.1.1). Catalysed by triosephosphate isomerase (TIM): Tpi (119612327).
Step 6: D-Glyceraldehyde 3-phosphate <=> 3-Phospho-D-glyceroyl phosphate. D-Glyceraldehyde 3-phosphate + Orthophosphate + NAD+ <=> 3-Phospho-D-glyceroyl phosphate + NADH + H+ (R01061, EC 1.2.1.12). Catalysed by glyceraldehyde 3-phosphate dehydrogenase (phosphorylating): Gapdh2 (119610806).
Step 7: 3-Phospho-D-glyceroyl phosphate <=> 3-Phospho-D-glycerate. ATP + 3-Phospho-D-glycerate <=> ADP + 3-Phospho-D-glyceroyl phosphate (R01512, EC 2.7.2.3). Catalysed by phosphoglycerate kinase: 119601275, 119601289.
Step 8: 3-Phospho-D-glycerate <=> 2-Phospho-D-glycerate. 2-Phospho-D-glycerate <=> 3-Phospho-D-glycerate (R01518, EC 5.4.2.11). Catalysed by 2,3-bisphosphoglycerate-dependent phosphoglycerate mutase: 119601925, 119603447, 119615966.
Step 9: 2-Phospho-D-glycerate <=> Phosphoenolpyruvate. 2-Phospho-D-glycerate <=> Phosphoenolpyruvate + H2O (R00658, EC 4.2.1.11). Catalysed by enolase 1/2/3: Eno (119612096).
Step 10: Phosphoenolpyruvate => Pyruvate. ATP + Pyruvate <=> ADP + Phosphoenolpyruvate (R00200, EC 2.7.1.40). Catalysed by pyruvate kinase: 119600582, 119600596, 119606855, 119610709.

## Citrate cycle (TCA cycle, Krebs cycle) (module M00009, complete in this genome)
Step 1: Acetyl-CoA + Oxaloacetate <=> Citrate. Citrate + CoA <=> Acetyl-CoA + H2O + Oxaloacetate (R00351, EC 2.3.3.1). Catalysed by citrate synthase: kdn (119611462), 119611463.
Step 2: Citrate => Isocitrate. Citrate <=> cis-Aconitate + H2O (R01325, EC 4.2.1.3). Catalysed by aconitate hydratase: mAcon1 (119599896), 119616002. Then: Isocitrate <=> cis-Aconitate + H2O (R01900, EC 4.2.1.3). Catalysed by aconitate hydratase: mAcon1, 119616002. Alternatively: Citrate <=> Isocitrate (R01324, EC 4.2.1.3). Catalysed by aconitate hydratase: mAcon1, 119616002.
Step 3: Isocitrate => 2-Oxoglutarate. Isocitrate + NADP+ <=> Oxalosuccinate + NADPH + H+ (R01899, EC 1.1.1.42). Catalysed by isocitrate dehydrogenase: Idh (119602834). Then: Oxalosuccinate <=> 2-Oxoglutarate + CO2 (R00268, EC 1.1.1.42). Catalysed by isocitrate dehydrogenase: Idh. Alternatively: Isocitrate + NADP+ <=> 2-Oxoglutarate + CO2 + NADPH + H+ (R00267, EC 1.1.1.42). Catalysed by isocitrate dehydrogenase: Idh. Alternatively: Isocitrate + NAD+ <=> 2-Oxoglutarate + CO2 + NADH + H+ (R00709, EC 1.1.1.41). Catalysed by isocitrate dehydrogenase (NAD+): Idh3b (119605604), Idh3a (119607874), Idh3g (119610116).
Step 4: 2-Oxoglutarate + Enzyme N6-(lipoyl)lysine => [Dihydrolipoyllysine-residue succinyltransferase] S-succinyldihydrolipoyllysine. 2-Oxoglutarate + Thiamin diphosphate <=> 3-Carboxy-1-hydroxypropyl-ThPP + CO2 (R00621, EC 1.2.4.2). Catalysed by 2-oxoglutarate dehydrogenase E1 component: 119611972, 119611973. Then: 3-Carboxy-1-hydroxypropyl-ThPP + Enzyme N6-(lipoyl)lysine <=> [Dihydrolipoyllysine-residue succinyltransferase] S-succinyldihydrolipoyllysine + Thiamin diphosphate (R03316, EC 1.2.4.2). Catalysed by 2-oxoglutarate dehydrogenase E1 component: 119611972, 119611973. Alternatively: 2-Oxoglutarate + Enzyme N6-(lipoyl)lysine <=> [Dihydrolipoyllysine-residue succinyltransferase] S-succinyldihydrolipoyllysine + CO2 (R01700, EC 1.2.4.2). Catalysed by 2-oxoglutarate dehydrogenase E1 component: 119611972, 119611973.
Step 5: [Dihydrolipoyllysine-residue succinyltransferase] S-succinyldihydrolipoyllysine => Succinyl-CoA + Enzyme N6-(dihydrolipoyl)lysine. Succinyl-CoA + Enzyme N6-(dihydrolipoyl)lysine <=> CoA + [Dihydrolipoyllysine-residue succinyltransferase] S-succinyldihydrolipoyllysine (R02570, EC 2.3.1.61). Catalysed by 2-oxoglutarate dehydrogenase E2 component (dihydrolipoamide succinyltransferase): 119609020.
Step 6: Enzyme N6-(dihydrolipoyl)lysine => Enzyme N6-(lipoyl)lysine. Enzyme N6-(dihydrolipoyl)lysine + NAD+ <=> Enzyme N6-(lipoyl)lysine + NADH + H+ (R07618, EC 1.8.1.4). Catalysed by dihydrolipoyl dehydrogenase: 119612868, 119613453.
Step 7: Succinyl-CoA <=> Succinate. GTP + Succinate + CoA <=> GDP + Orthophosphate + Succinyl-CoA (R00432, EC 6.2.1.4). Catalysed by succinyl-CoA synthetase alpha subunit: 119602859; succinyl-CoA synthetase beta subunit: ScsbetaA (119601600), ScsbetaG (119604426). Alternatively: ITP + Succinate + CoA <=> IDP + Orthophosphate + Succinyl-CoA (R00727, EC 6.2.1.4). Catalysed by succinyl-CoA synthetase alpha subunit: 119602859; succinyl-CoA synthetase beta subunit: ScsbetaA, ScsbetaG.
Step 8: Succinate <=> Fumarate. Quinone + Succinate <=> Hydroquinone + Fumarate (R02164, EC 1.3.5.1). Catalysed by succinate dehydrogenase (ubiquinone) flavoprotein subunit: SdhA (119600120), 119603320; succinate dehydrogenase (ubiquinone) iron-sulfur subunit: 119602729, SdhB (119604252); succinate dehydrogenase (ubiquinone) cytochrome b560 subunit: 119607577, SdhC (119611398); succinate dehydrogenase (ubiquinone) membrane anchor subunit: 119602661, 119602663.
Step 9: Fumarate <=> (S)-Malate. (S)-Malate <=> Fumarate + H2O (R01082, EC 4.2.1.2). Catalysed by fumarate hydratase, class II: 119605963, 119605965, 119612333.
Step 10: (S)-Malate <=> Oxaloacetate. (S)-Malate + NAD+ <=> Oxaloacetate + NADH + H+ (R00342, EC 1.1.1.37). Catalysed by malate dehydrogenase: Mdh1 (119610568); malate dehydrogenase: 119604315, 119604328, Mdh2 (119605289).

## Malonate semialdehyde pathway, propanoyl-CoA => acetyl-CoA (module M00013, complete in this genome)
Step 1: Propanoyl-CoA => Propenoyl-CoA. Propanoyl-CoA + Oxygen <=> Propenoyl-CoA + Hydrogen peroxide (R12356, EC 1.3.3.6). Catalysed by acyl-CoA oxidase: 119602186, 119602473, 119602474, 119607566, Acox3 (119607623), ACOX1 (119609090), 119614268.
Step 2: Propenoyl-CoA => 3-Hydroxypropionyl-CoA. 3-Hydroxypropionyl-CoA <=> Propenoyl-CoA + H2O (R03045, EC 4.2.1.17). Catalysed by enoyl-CoA hydratase: 119613122, 119613123.
Step 3: 3-Hydroxypropionyl-CoA => 3-Hydroxypropanoate. 3-Hydroxypropanoate + CoA <=> 3-Hydroxypropionyl-CoA + H2O (R03158, EC 3.1.2.4). Catalysed by 3-hydroxyisobutyryl-CoA hydrolase: Hibch (119606274).
Step 4: 3-Hydroxypropanoate => 3-Oxopropanoate. 3-Hydroxypropanoate + NAD+ <=> 3-Oxopropanoate + NADH + H+ (R01608, EC 1.1.1.59). Catalysed by 3-hydroxyisobutyrate/3-hydroxypropionate dehydrogenase: 119606477.
Step 5: 3-Oxopropanoate => Acetyl-CoA. 3-Oxopropanoate + CoA + NAD+ <=> Acetyl-CoA + CO2 + NADH + H+ (R00705, EC 1.2.1.18, 1.2.1.27). Catalysed by malonate-semialdehyde dehydrogenase (acetylating) / methylmalonate-semialdehyde dehydrogenase: 119603614. Alternatively: 3-Oxopropanoate + CoA + NADP+ <=> Acetyl-CoA + CO2 + NADPH + H+ (R00706, EC 1.2.1.18). Catalysed by malonate-semialdehyde dehydrogenase (acetylating) / methylmalonate-semialdehyde dehydrogenase: 119603614.

## Glycine cleavage system (module M00621, complete in this genome)
Step 1: Glycine + Lipoylprotein <=> [Protein]-S8-aminomethyldihydrolipoyllysine + CO2 (R03425, EC 1.4.4.2). Catalysed by glycine cleavage system P protein (glycine dehydrogenase): 119616001.
Step 2: [Protein]-S8-aminomethyldihydrolipoyllysine + Tetrahydrofolate <=> Dihydrolipoylprotein + 5,10-Methylenetetrahydrofolate + Ammonia (R04125, EC 2.1.2.10). Catalysed by glycine cleavage system T protein (aminomethyltransferase): 119608908.
Step 3: Dihydrolipoylprotein => Lipoylprotein. Dihydrolipoylprotein + NAD+ <=> Lipoylprotein + NADH + H+ (R03815, EC 1.8.1.4). Catalysed by dihydrolipoyl dehydrogenase: 119612868, 119613453.
Step 4: From the substrate of step 2: Glycine + Tetrahydrofolate => Ammonia + 5,10-Methylenetetrahydrofolate. Glycine + Tetrahydrofolate + NAD+ <=> 5,10-Methylenetetrahydrofolate + Ammonia + CO2 + NADH + H+ (R01221, EC 1.4.1.27). Catalysed by glycine cleavage system P protein (glycine dehydrogenase): 119616001; dihydrolipoyl dehydrogenase: 119612868, 119613453; glycine cleavage system T protein (aminomethyltransferase): 119608908; glycine cleavage system H protein: ppl (119602832).

## Reductive pentose phosphate cycle (Calvin cycle) (module M00165, partly present)
Step 1: CO2 + D-Ribulose 1,5-bisphosphate => 3-Phospho-D-glycerate. Reaction R00024. No gene is listed for this step.
Step 2: 3-Phospho-D-glycerate <=> 3-Phospho-D-glyceroyl phosphate. Reaction R01512 (119601275, 119601289), as in step 7 of module M00001.
Step 3: 3-Phospho-D-glyceroyl phosphate <=> D-Glyceraldehyde 3-phosphate. Reaction R01061 (Gapdh2), as in step 6 of module M00001.
Step 4: D-Glyceraldehyde 3-phosphate <=> Glycerone phosphate. Reaction R01015 (Tpi), as in step 5 of module M00001.
Step 5: D-Glyceraldehyde 3-phosphate + Glycerone phosphate <=> D-Fructose 1,6-bisphosphate. Reaction R01068 (Ald1), as in step 4 of module M00001.
Step 6: D-Fructose 1,6-bisphosphate => D-Fructose 6-phosphate. D-Fructose 1,6-bisphosphate + H2O <=> D-Fructose 6-phosphate + Orthophosphate (R00762, EC 3.1.3.11). Catalysed by fructose-1,6-bisphosphatase I: fbp (119612992).
Step 7: D-Fructose 6-phosphate + D-Glyceraldehyde 3-phosphate <=> D-Erythrose 4-phosphate + D-Xylulose 5-phosphate. Reaction R01067 (119610076), as in step 8 of module M00004.
Step 8: D-Erythrose 4-phosphate + Glycerone phosphate => Sedoheptulose 1,7-bisphosphate. Sedoheptulose 1,7-bisphosphate <=> Glycerone phosphate + D-Erythrose 4-phosphate (R01829, EC 4.1.2.13). Catalysed by fructose-bisphosphate aldolase, class I: Ald1.
Step 9: From the product of step 7: D-Erythrose 4-phosphate + D-Fructose 6-phosphate <=> Sedoheptulose 7-phosphate + D-Glyceraldehyde 3-phosphate. Reaction R08575 (Taldo), as in step 7 of module M00004.
Step 10: From the product of step 8: Sedoheptulose 1,7-bisphosphate => Sedoheptulose 7-phosphate. Reaction R01845. No gene is listed for this step.
Step 11: Sedoheptulose 7-phosphate + D-Glyceraldehyde 3-phosphate <=> D-Ribose 5-phosphate + D-Xylulose 5-phosphate. Reaction R01641 (119610076), as in step 6 of module M00004.
Step 12: D-Ribose 5-phosphate <=> D-Ribulose 5-phosphate. Reaction R01056 (119603375, 119613281), as in step 5 of module M00004.
Step 13: From the product of step 11: D-Xylulose 5-phosphate <=> D-Ribulose 5-phosphate. Reaction R01529 (Rpe), as in step 4 of module M00004.
Step 14: D-Ribulose 5-phosphate => D-Ribulose 1,5-bisphosphate. Reaction R01523. No gene is listed for this step.

## Photorespiration (module M00532, partly present)
Step 1: D-Ribulose 1,5-bisphosphate => 2-Phosphoglycolate + 3-Phospho-D-glycerate. Reaction R03140. No gene is listed for this step.
Step 2: 2-Phosphoglycolate => Glycolate. 2-Phosphoglycolate + H2O <=> Glycolate + Orthophosphate (R01334, EC 3.1.3.18). Catalysed by phosphoglycolate phosphatase: 119612864, 119612865, 119612866, 119612873, 119613451.
Step 3: Glycolate + Oxygen <=> Glyoxylate + Hydrogen peroxide (R00475, EC 1.1.3.15). Catalysed by (S)-2-hydroxy-acid oxidase: 119607413.
Step 4: Hydrogen peroxide => Oxygen. 2 Hydrogen peroxide <=> Oxygen + 2 H2O (R00009, EC 1.11.1.6). Catalysed by catalase: 119607354, 119608099.
Step 5: From the product of step 3: Glyoxylate + L-Glutamate => 2-Oxoglutarate + Glycine. Glycine + 2-Oxoglutarate <=> Glyoxylate + L-Glutamate (R00372, EC 2.6.1.44). Catalysed by alanine-glyoxylate transaminase / (R)-3-amino-2-methylpropionate-pyruvate transaminase: 119612252; alanine-glyoxylate transaminase / serine-glyoxylate transaminase / serine-pyruvate transaminase: Agxt (119608143).
Alternative to step 5: Glyoxylate => Glycine. L-Alanine + Glyoxylate <=> Pyruvate + Glycine (R00369, EC 2.6.1.44). Catalysed by alanine-glyoxylate transaminase / (R)-3-amino-2-methylpropionate-pyruvate transaminase: 119612252; alanine-glyoxylate transaminase / serine-glyoxylate transaminase / serine-pyruvate transaminase: Agxt.
Step 6: Glycine => L-Serine. 5,10-Methylenetetrahydrofolate + Glycine + H2O <=> Tetrahydrofolate + L-Serine (R00945, EC 2.1.2.1). Catalysed by glycine hydroxymethyltransferase: Shmt (119605479).
Step 7: L-Serine + Glyoxylate <=> Hydroxypyruvate + Glycine (R00588, EC 2.6.1.45). Catalysed by alanine-glyoxylate transaminase / serine-glyoxylate transaminase / serine-pyruvate transaminase: Agxt.
Step 8: Hydroxypyruvate => D-Glycerate. Reaction R01388 or R01392. No gene is listed for this step.
Step 9: D-Glycerate => 3-Phospho-D-glycerate. Reaction R01514. No gene is listed for this step.
Step 10: From the product of step 7: Glycine => Ammonia. Reaction R01221 (119616001, 119612868, 119613453, 119608908, ppl), as in step 4 of module M00621.

## Serine biosynthesis, glycerate-3P => serine (module M00020, partly present)
Step 1: 3-Phospho-D-glycerate => 3-Phosphonooxypyruvate. Reaction R01513. No gene is listed for this step.
Step 2: 3-Phosphonooxypyruvate => O-Phospho-L-serine. O-Phospho-L-serine + 2-Oxoglutarate <=> 3-Phosphonooxypyruvate + L-Glutamate (R04173, EC 2.6.1.52). Catalysed by phosphoserine aminotransferase: 119601053.
Step 3: O-Phospho-L-serine => L-Serine. O-Phospho-L-serine + H2O <=> L-Serine + Orthophosphate (R00582, EC 3.1.3.3). Catalysed by phosphoserine phosphatase: aay (119606321).

## Further reactions
Crotonoyl-CoA <=> (S)-3-Hydroxybutanoyl-CoA. (S)-3-Hydroxybutanoyl-CoA <=> Crotonoyl-CoA + H2O (R03026, EC 4.2.1.17). Catalysed by enoyl-CoA hydratase: 119613122, 119613123.
Acetoacetyl-CoA <=> Acetyl-CoA. 2 Acetyl-CoA <=> CoA + Acetoacetyl-CoA (R00238, EC 2.3.1.9). Catalysed by acetyl-CoA C-acetyltransferase: 119602328, Acat1 (119604685), Acat2 (119608258).
Pyruvate => Oxaloacetate. ATP + Pyruvate + HCO3- <=> ADP + Orthophosphate + Oxaloacetate (R00344, EC 6.4.1.1). Catalysed by pyruvate carboxylase: PCB (119607407).
D-Glycerate => 2-Phospho-D-glycerate. D-Glycerate + ATP <=> 2-Phospho-D-glycerate + ADP (R08572, EC 2.7.1.165). Catalysed by glycerate 2-kinase: 119605807.
Oxaloacetate <=> L-Aspartate. L-Aspartate + 2-Oxoglutarate <=> Oxaloacetate + L-Glutamate (R00355, EC 2.6.1.1). Catalysed by aspartate aminotransferase, cytoplasmic: Got1 (119601197); aspartate aminotransferase, mitochondrial: Got2 (119601272).
Pyruvate <=> L-Alanine. L-Alanine + 2-Oxoglutarate <=> Pyruvate + L-Glutamate (R00258, EC 2.6.1.2). Catalysed by alanine transaminase: 119611427, 119615178.
Acetate => Acetyl-CoA. ATP + Acetate + CoA <=> AMP + Diphosphate + Acetyl-CoA (R00235, EC 6.2.1.1). Catalysed by acetyl-CoA synthetase: AcCoAS (119602829).
(S)-Malate <=> Pyruvate + CO2. (S)-Malate + NADP+ <=> Pyruvate + CO2 + NADPH + H+ (R00216, EC 1.1.1.40). Catalysed by malate dehydrogenase (oxaloacetate-decarboxylating)(NADP+): Men-b (119603666), 119606658, 119615215.
D-Ribose 5-phosphate <=> 5-Phospho-alpha-D-ribose 1-diphosphate. ATP + D-Ribose 5-phosphate <=> AMP + 5-Phospho-alpha-D-ribose 1-diphosphate (R01049, EC 2.7.6.1). Catalysed by ribose-phosphate pyrophosphokinase: 119612714.
2-Oxoglutarate <=> L-Glutamate. L-Glutamate + NADP+ + H2O <=> 2-Oxoglutarate + Ammonia + NADPH + H+ (R00248, EC 1.4.1.3). Catalysed by glutamate dehydrogenase (NAD(P)+): bb8 (119602573), Gdh (119605474).
Pyruvate => Acetyl-CoA. Pyruvate + CoA + NAD+ <=> Acetyl-CoA + CO2 + NADH + H+ (R00209, EC 1.2.1.104). Catalysed by pyruvate dehydrogenase E1 component subunit alpha: 119602352, 119602384; pyruvate dehydrogenase E1 component subunit beta: Pdhb (119599555); dihydrolipoyl dehydrogenase: 119612868, 119613453; pyruvate dehydrogenase E2 component (dihydrolipoyllysine-residue acetyltransferase): muc (119603028).
Butanoyl-CoA => Crotonoyl-CoA. Butanoyl-CoA + FAD <=> FADH2 + Crotonoyl-CoA (R01175, EC 1.3.3.6). Catalysed by acyl-CoA oxidase: 119602186, 119602473, 119602474, 119607566, Acox3, ACOX1, 119614268.
2-Oxoglutarate => Succinyl-CoA. 2-Oxoglutarate + CoA + NAD+ <=> Succinyl-CoA + CO2 + NADH + H+ (R08549, EC 1.2.1.105). Catalysed by 2-oxoglutarate dehydrogenase E1 component: 119611972, 119611973; dihydrolipoyl dehydrogenase: 119612868, 119613453; 2-oxoglutarate dehydrogenase E2 component (dihydrolipoamide succinyltransferase): 119609020.
alpha-D-Glucose 6-phosphate <=> beta-D-Fructose 6-phosphate (R02740, EC 5.3.1.9). Catalysed by glucose-6-phosphate isomerase: Pgi.
L-Serine => Ammonia + Pyruvate. L-Serine <=> Pyruvate + Ammonia (R00220, EC 4.3.1.19). Catalysed by threonine dehydratase: 119614852.
Formaldehyde => Formate. S-Formylglutathione + H2O <=> Formate + Glutathione (R00527, EC 3.1.2.12). Catalysed by S-formylglutathione hydrolase: 119616558.
Formaldehyde => Formate. S-(Hydroxymethyl)glutathione + NAD+ <=> S-Formylglutathione + NADH + H+ (R06983, EC 1.1.1.284). Catalysed by S-(hydroxymethyl)glutathione dehydrogenase / alcohol dehydrogenase: Fdh (119604966).

## Modules complete in this genome
Citrate cycle, first carbon oxidation, oxaloacetate => 2-oxoglutarate (M00010)
Citrate cycle, second carbon oxidation, 2-oxoglutarate => oxaloacetate (M00011)
Glycolysis, core module involving three-carbon compounds (M00002)
Pentose phosphate pathway (Pentose phosphate cycle) (M00004)
PRPP biosynthesis, ribose-5P => PRPP (M00005)
Pentose phosphate pathway, oxidative phase, glucose-6P => ribulose-5P (M00006)
Glycolysis (Embden-Meyerhof pathway), glucose => pyruvate (M00001)
Pentose phosphate pathway, non-oxidative phase, fructose-6P => ribose-5P (M00007)
Citrate cycle (TCA cycle, Krebs cycle) (M00009)
Malonate semialdehyde pathway, propanoyl-CoA => acetyl-CoA (M00013)
Glycine cleavage system (M00621)
Pyruvate oxidation, pyruvate => acetyl-CoA (M00307)
